EMBL GEMs Bacteroides salanitronis DSM 18170: Methylglyoxal Metabolism
Organism: Bacteroides salanitronis DSM 18170
4 reactions and 6 genes.
The model file names no subsystems; reactions are grouped by the subsystem or pathway that their identifiers have in BiGG, VMH, KEGG or MetaCyc, so a group may be only a fragment of its pathway.

1. Hydroxyacylglutathione hydrolase, EC 3.1.2.6
   H2O + (R)-S-Lactoylglutathione → Reduced glutathione + H+ + D-Lactate  (cytosol)
   Genes: WP_013616707.1

2. Lacaldehyde reductase (R-propane-1,2-diol forming), EC 1.1.1.77
   H+ + D-Lactaldehyde + Nicotinamide adenine dinucleotide - reduced ⇌ (R)-Propane-1,2-diol + Nicotinamide adenine dinucleotide  (cytosol)
   Genes: WP_013618545.1

3. Methylglyoxal synthase, EC 4.2.3.3
   Dihydroxyacetone phosphate → Methylglyoxal + Phosphate  (cytosol)
   Genes: WP_013616621.1 (can also be spontaneous)

4. Aldose reductase (methylglyoxal), EC 1.1.1.-
   H+ + Methylglyoxal + Nicotinamide adenine dinucleotide phosphate - reduced → Acetol + Nicotinamide adenine dinucleotide phosphate  (cytosol)
   Genes: WP_013616988.1 or WP_013616991.1 or WP_013619248.1